Primary bile acid biosynthesis in Lacticaseibacillus pantheris DSM 15945 = JCM 12539 = NBRC 106106
Subsystem of Lactobacillus pantheris DSM 15945 = JCM 12539 = NBRC 106106 (Tjmoutinho/Lactobacillus), a genome-scale metabolic model of Lacticaseibacillus pantheris DSM 15945 = JCM 12539 = NBRC 106106. It holds 4 reactions and 1 gene.
The model file names no subsystems; reactions are grouped by the subsystem or pathway that their identifiers have in BiGG, VMH, KEGG or MetaCyc, so a group may be only a fragment of its pathway.

- H2O + Taurochenodeoxycholate ⇌ Taurine + Chenodiol in the cytosol. chenodeoxycholoyltaurine amidohydrolase (EC 3.5.1.24, 3.5.1.74), encoded by 1423783_._5_._peg_._898.
- H2O + Taurocholate ⇌ Taurine + Cholate in the cytosol. Taurocholate amidohydrolase (EC 3.5.1.24), encoded by 1423783_._5_._peg_._898.
- H2O + Glycocholate ⇌ Glycine + Cholate in the cytosol. Glycocholate amidohydrolase (EC 3.5.1.24), encoded by 1423783_._5_._peg_._898.
- H2O + Glycochenodeoxycholate ⇌ Glycine + Chenodiol in the cytosol. Glycochenodeoxycholate amidohydrolase (EC 3.5.1.24), encoded by 1423783_._5_._peg_._898.